AGORA 1.03 Staphylococcus simulans ACS-120-V-Sch1: Butanoate metabolism
Organism: Staphylococcus simulans ACS-120-V-Sch1
7 reactions and 9 genes.

1. acetolactate decarboxylase (ACLDC), EC 4.1.1.5
   (S)-2-Acetolactate + H+ → (R)-Acetoin + CO2  (cytosol)
   Genes: g.28050.CDS.259

2. acetoin dehydrogenase (ACTD), EC 1.1.1.303
   (R)-Acetoin + NAD+ → Diacetyl + H+ + NADH  (cytosol)
   Genes: g.28050.CDS.568

3. acetoin dehydrogenase complex (ACTNDH)
   (R)-Acetoin + CoA + NAD+ ⇌ acetaldehyde + Acetyl-CoA + H+ + NADH  (cytosol)
   Genes: g.28050.CDS.909 and g.28050.CDS.155 and g.28050.CDS.639 and g.28050.CDS.744

4. R R butanediol dehydrogenase (BTDD_RR), EC 1.1.1.4
   R R 2 3 Butanediol + NAD+ ⇌ (R)-Acetoin + H+ + NADH  (cytosol)
   Genes: g.28050.CDS.568

5. acyl-CoA dehydrogenase (butanoyl-CoA) (ACOAD1), EC 1.3.1.44, 1.3.1.9, 1.3.99.2
   crotonoyl-CoA(4-) + H+ + NADH ⇌ Butanoyl-CoA + NAD+  (cytosol)
   Genes: g.28050.CDS.544

6. Phosphate butyryltransferase (EC 2.3.1.19) (PBUTT)
   Butanoyl-CoA + phosphate ⇌ Butanoyl phosphate + CoA  (cytosol)
   Genes: g.28050.CDS.1476

7. Butyrate kinase, reversible (BUTKr), EC 2.7.2.7
   ATP + butyrate ⇌ ADP + Butanoyl phosphate  (cytosol)
   Genes: g.28050.CDS.1799